A KEGG organism pathway
Organism: Streptomyces sp. SirexAA-E (Prokaryotes > Bacteria > Actinomycetota > Streptomyces)
Genes are placed on KEGG's reference pathway by orthology. The organism may not use every step.
Only part of this genome's gene assignments is listed here. (part 3 of 3)

Further reactions:
* Phosphatidate <=> 1-Acyl-sn-glycerol 3-phosphate. Phosphatidate + CoA <=> 1-Acyl-sn-glycerol 3-phosphate + Acyl-CoA (R02241, EC 2.3.1.51). Catalysed by 1-acyl-sn-glycerol-3-phosphate acyltransferase: SACTE_0640, SACTE_0971, SACTE_1187, SACTE_1553.
* Phosphatidylcholine <=> 1,2-Diacyl-sn-glycerol. Phosphatidylcholine + H2O <=> 1,2-Diacyl-sn-glycerol + Choline phosphate (R01312, EC 3.1.4.3). Catalysed by phospholipase C: SACTE_4702.
* 1,2-Diacyl-sn-glycerol <=> Phosphatidate. ATP + 1,2-Diacyl-sn-glycerol <=> ADP + Phosphatidate (R02240, EC 2.7.1.107). Catalysed by diacylglycerol kinase (ATP): SACTE_1061.
* Links Triacylglycerol and 1,2-Diacyl-sn-glycerol. Triacylglycerol + CoA <=> 1,2-Diacyl-sn-glycerol + Acyl-CoA (R02251, EC 2.3.1.20). Catalysed by wax synthase / diacylglycerol O-acyltransferase: SACTE_2137.
* Phosphatidylethanolamine <=> 1,2-Diacyl-sn-glycerol. Phosphatidylethanolamine + H2O <=> 1,2-Diacyl-sn-glycerol + Ethanolamine phosphate (R02052, EC 3.1.4.3). Catalysed by phospholipase C: SACTE_4702.
* ADP <=> ATP. ATP + NDP <=> ADP + Nucleoside triphosphate (R00331, EC 2.7.4.6). Catalysed by nucleoside-diphosphate kinase: SACTE_2033.
* L-Ornithine <=> L-Glutamate 5-semialdehyde. L-Ornithine + 2-Oxoglutarate <=> L-Glutamate 5-semialdehyde + L-Glutamate (R00667, EC 2.6.1.13). Catalysed by ornithine--oxo-acid transaminase: SACTE_4088, SACTE_5929.
* L-Glutamate 5-semialdehyde <=> L-Glutamyl 5-phosphate. L-Glutamate 5-semialdehyde + Orthophosphate + NADP+ <=> L-Glutamyl 5-phosphate + NADPH + H+ (R03313, EC 1.2.1.41). Catalysed by glutamate-5-semialdehyde dehydrogenase: SACTE_1995.
* N-Acetyl-L-glutamate 5-semialdehyde <=> N-Acetyl-L-glutamate 5-phosphate. N-Acetyl-L-glutamate 5-semialdehyde + Orthophosphate + NADP+ <=> N-Acetyl-L-glutamate 5-phosphate + NADPH + H+ (R03443, EC 1.2.1.38). Catalysed by N-acetyl-gamma-glutamyl-phosphate reductase: SACTE_0985.
* S-Adenosylmethioninamine + Putrescine <=> Spermidine. S-Adenosylmethioninamine + Putrescine <=> 5'-Methylthioadenosine + Spermidine (R01920, EC 2.5.1.16). Catalysed by spermidine synthase: SACTE_3082.
* sn-Glycerol 3-phosphate <=> Glycerone phosphate. sn-Glycerol 3-phosphate + NAD+ <=> Glycerone phosphate + NADH + H+ (R00842, EC 1.1.1.94). Catalysed by glycerol-3-phosphate dehydrogenase (NAD(P)+): SACTE_4779.
* sn-Glycerol 3-phosphate <=> Glycerone phosphate. sn-Glycerol 3-phosphate + NADP+ <=> Glycerone phosphate + NADPH + H+ (R00844, EC 1.1.1.94). Catalysed by glycerol-3-phosphate dehydrogenase (NAD(P)+): SACTE_4779.
* sn-Glycerol 3-phosphate <=> Glycerone phosphate. sn-Glycerol 3-phosphate + FAD <=> Glycerone phosphate + FADH2 (R00848, EC 1.1.5.3). Catalysed by glycerol-3-phosphate dehydrogenase: SACTE_1091, SACTE_4042.
* D-Ribulose 5-phosphate <=> D-Xylulose 5-phosphate (R01529, EC 5.1.3.1). Catalysed by ribulose-phosphate 3-epimerase: SACTE_0875.
* 2-Polyprenyl-6-methoxy-1,4-benzoquinone <=> 2-Polyprenyl-3-methyl-6-methoxy-1,4-benzoquinone. 2-Polyprenyl-6-methoxy-1,4-benzoquinone + S-Adenosyl-L-methionine <=> 2-Polyprenyl-3-methyl-6-methoxy-1,4-benzoquinone + S-Adenosyl-L-homocysteine (R08774). Catalysed by demethylmenaquinone methyltransferase / 2-methoxy-6-polyprenyl-1,4-benzoquinol methylase: SACTE_3871.
* D-Fructose 6-phosphate <=> D-Fructose 1,6-bisphosphate. ATP + D-Fructose 6-phosphate <=> ADP + D-Fructose 1,6-bisphosphate (R00756, EC 2.7.1.11). Catalysed by ATP-dependent phosphofructokinase / diphosphate-dependent phosphofructokinase: SACTE_0622, SACTE_4618.
* D-Fructose 1,6-bisphosphate <=> Glycerone phosphate + D-Glyceraldehyde 3-phosphate (R01068, EC 4.1.2.13). Catalysed by fructose-bisphosphate aldolase, class II: SACTE_2360, SACTE_3078.
* D-Glyceraldehyde 3-phosphate <=> Glycerone phosphate (R01015, EC 5.3.1.1). Catalysed by triosephosphate isomerase (TIM): SACTE_1367.
* D-Glyceraldehyde 3-phosphate <=> 3-Phospho-D-glyceroyl phosphate. D-Glyceraldehyde 3-phosphate + Orthophosphate + NAD+ <=> 3-Phospho-D-glyceroyl phosphate + NADH + H+ (R01061, EC 1.2.1.12). Catalysed by glyceraldehyde 3-phosphate dehydrogenase (phosphorylating): SACTE_0169, SACTE_1369, SACTE_5983.
* D-Glyceraldehyde 3-phosphate + D-Fructose 6-phosphate <=> D-Erythrose 4-phosphate + D-Xylulose 5-phosphate. D-Fructose 6-phosphate + D-Glyceraldehyde 3-phosphate <=> D-Erythrose 4-phosphate + D-Xylulose 5-phosphate (R01067, EC 2.2.1.1). Catalysed by transketolase: SACTE_0563, SACTE_1355, SACTE_1739, SACTE_1740, SACTE_5955, SACTE_5956.
* D-Glyceraldehyde 3-phosphate + Sedoheptulose 7-phosphate <=> D-Xylulose 5-phosphate + D-Ribose 5-phosphate. Sedoheptulose 7-phosphate + D-Glyceraldehyde 3-phosphate <=> D-Ribose 5-phosphate + D-Xylulose 5-phosphate (R01641, EC 2.2.1.1). Catalysed by transketolase: SACTE_0563, SACTE_1355, SACTE_1739, SACTE_1740, SACTE_5955, SACTE_5956.
* D-Ribose 5-phosphate <=> 5-Phospho-alpha-D-ribose 1-diphosphate. ATP + D-Ribose 5-phosphate <=> AMP + 5-Phospho-alpha-D-ribose 1-diphosphate (R01049, EC 2.7.6.1). Catalysed by ribose-phosphate pyrophosphokinase: SACTE_2585.
* D-Ribose 5-phosphate <=> D-Ribulose 5-phosphate (R01056, EC 5.3.1.6). Catalysed by ribose 5-phosphate isomerase B: SACTE_2049, SACTE_2967.
* D-Glyceraldehyde 3-phosphate + Sedoheptulose 7-phosphate <=> D-Erythrose 4-phosphate + D-Fructose 6-phosphate. Sedoheptulose 7-phosphate + D-Glyceraldehyde 3-phosphate <=> D-Erythrose 4-phosphate + D-Fructose 6-phosphate (R08575, EC 2.2.1.2). Catalysed by transaldolase: SACTE_1356.
* D-Fructose 6-phosphate <=> D-Fructose 1,6-bisphosphate. D-Fructose 1,6-bisphosphate + H2O <=> D-Fructose 6-phosphate + Orthophosphate (R00762, EC 3.1.3.11). Catalysed by fructose-1,6-bisphosphatase II: SACTE_4298.
* D-Fructose 6-phosphate <=> D-Fructose 1,6-bisphosphate. Diphosphate + D-Fructose 6-phosphate <=> Orthophosphate + D-Fructose 1,6-bisphosphate (R00764, EC 2.7.1.90). Catalysed by ATP-dependent phosphofructokinase / diphosphate-dependent phosphofructokinase: SACTE_0622, SACTE_4618.
* L-2-Aminoadipate <=> 2-Oxoadipate. L-2-Aminoadipate + 2-Oxoglutarate <=> 2-Oxoadipate + L-Glutamate (R01939, EC 2.6.1.39). Catalysed by 2-aminoadipate transaminase: SACTE_2181.
* 2-Oxoadipate <=> Glutaryl-CoA. 2-Oxoadipate + CoA + NAD+ <=> Glutaryl-CoA + CO2 + NADH + H+ (R01933, EC 1.2.1.-). Catalysed by dihydrolipoyl dehydrogenase: SACTE_1604.
* Glutaryl-CoA <=> Crotonoyl-CoA. Glutaryl-CoA + Electron-transferring flavoprotein <=> Crotonoyl-CoA + Reduced electron-transferring flavoprotein + CO2 (R02488, EC 1.3.8.6). Catalysed by glutaryl-CoA dehydrogenase: SACTE_1179.
* Deacetylcephalosporin C <=> Cephalosporin C. Cephalosporin C + H2O <=> Deacetylcephalosporin C + Acetate (R03062, EC 3.1.1.41). Catalysed by cephalosporin-C deacetylase: SACTE_4336, SACTE_5373.
* Cephalosporin C <=> (7R)-7-(5-Carboxy-5-oxopentanoyl)aminocephalosporinate. Cephalosporin C + H2O + Oxygen <=> (7R)-7-(5-Carboxy-5-oxopentanoyl)aminocephalosporinate + Ammonia + Hydrogen peroxide (R07400, EC 1.4.3.3). Catalysed by D-amino-acid oxidase: SACTE_5903.
* Indole <=> L-Tryptophan. L-Serine + Indole <=> L-Tryptophan + H2O (R00674, EC 4.2.1.20). Catalysed by tryptophan synthase alpha chain: SACTE_1461; tryptophan synthase beta chain: SACTE_1462.
* L-Arginine <=> Urea + L-Ornithine. L-Arginine + H2O <=> L-Ornithine + Urea (R00551, EC 3.5.3.1). Catalysed by arginase: SACTE_5703.
* L-Arginine <=> L-Citrulline. L-Arginine + H2O <=> L-Citrulline + Ammonia (R00552, EC 3.5.3.6). Catalysed by arginine deiminase: SACTE_5113.
* L-Arginine <=> Agmatine. L-Arginine <=> Agmatine + CO2 (R00566, EC 4.1.1.19). Catalysed by arginine decarboxylase: SACTE_6430.
* Propanoyl-CoA <=> (S)-Methylmalonyl-CoA. ATP + Propanoyl-CoA + HCO3- <=> ADP + Orthophosphate + (S)-Methylmalonyl-CoA (R01859, EC 6.4.1.3). Catalysed by propionyl-CoA carboxylase alpha subunit: SACTE_3819; propionyl-CoA carboxylase beta subunit: SACTE_4186; acetyl-CoA/propionyl-CoA/long-chain acyl-CoA carboxylase, biotin carboxylase, biotin carboxyl carrier protein: SACTE_4181, SACTE_6342; acyl-CoA carboxylase epsilon subunit: SACTE_4185.
* Prephenate <=> 3-(4-Hydroxyphenyl)pyruvate. Prephenate + NAD+ <=> 3-(4-Hydroxyphenyl)pyruvate + CO2 + NADH + H+ (R01728, EC 1.3.1.12). Catalysed by prephenate dehydrogenase: SACTE_1189.
* Demethylphosphinothricin <=> N-Acetyldemethylphosphinothricin. Demethylphosphinothricin + Acetyl-CoA <=> N-Acetyldemethylphosphinothricin + CoA (R08871, EC 2.3.1.183). Catalysed by phosphinothricin acetyltransferase: SACTE_2662.
* N-Acetylphosphinothricin <=> L-Phosphinothricin. Acetyl-CoA + L-Phosphinothricin <=> CoA + N-Acetylphosphinothricin (R08938, EC 2.3.1.183). Catalysed by phosphinothricin acetyltransferase: SACTE_2662.
* Isocitrate <=> Oxalosuccinate. Isocitrate + NADP+ <=> Oxalosuccinate + NADPH + H+ (R01899, EC 1.1.1.42). Catalysed by isocitrate dehydrogenase: SACTE_5619.
* Oxalosuccinate <=> 2-Oxoglutarate. Oxalosuccinate <=> 2-Oxoglutarate + CO2 (R00268, EC 1.1.1.42). Catalysed by isocitrate dehydrogenase: SACTE_5619.
* (S)-Malate <=> Fumarate. (S)-Malate <=> Fumarate + H2O (R01082, EC 4.2.1.2). Catalysed by fumarate hydratase, class I: SACTE_4295; fumarate hydratase, class II: SACTE_4294.
* D-Glucose 1-phosphate <=> alpha-D-Glucose 6-phosphate (R00959, EC 5.4.2.2). Catalysed by phosphoglucomutase: SACTE_0298.
* alpha-D-Glucose 6-phosphate <=> beta-D-Glucose 6-phosphate (R02739, EC 5.3.1.9). Catalysed by glucose-6-phosphate isomerase: SACTE_1364.
* beta-D-Glucose 6-phosphate <=> D-Glucono-1,5-lactone 6-phosphate. beta-D-Glucose 6-phosphate + NADP+ <=> D-Glucono-1,5-lactone 6-phosphate + NADPH + H+ (R02736, EC 1.1.1.363, 1.1.1.49). Catalysed by glucose-6-phosphate 1-dehydrogenase: SACTE_1357, SACTE_6288.
* D-Glucono-1,5-lactone 6-phosphate <=> 6-Phospho-D-gluconate. D-Glucono-1,5-lactone 6-phosphate + H2O <=> 6-Phospho-D-gluconate (R02035, EC 3.1.1.31). Catalysed by 6-phosphogluconolactonase: SACTE_1359.
* 6-Phospho-D-gluconate <=> D-Ribulose 5-phosphate. 6-Phospho-D-gluconate + NADP+ <=> D-Ribulose 5-phosphate + CO2 + NADPH + H+ (R01528, EC 1.1.1.44). Catalysed by 6-phosphogluconate dehydrogenase: SACTE_3306, SACTE_6165.
* 6-Phospho-D-gluconate <=> D-Ribulose 5-phosphate. 6-Phospho-D-gluconate + NAD+ <=> D-Ribulose 5-phosphate + CO2 + NADH + H+ (R10221, EC 1.1.1.343). Catalysed by 6-phosphogluconate dehydrogenase: SACTE_3306, SACTE_6165.
* beta-D-Glucose 6-phosphate <=> D-Glucono-1,5-lactone 6-phosphate. beta-D-Glucose 6-phosphate + NAD+ <=> D-Glucono-1,5-lactone 6-phosphate + NADH + H+ (R10907, EC 1.1.1.363). Catalysed by glucose-6-phosphate 1-dehydrogenase: SACTE_1357, SACTE_6288.
* alpha-D-Glucose 6-phosphate <=> beta-D-Fructose 6-phosphate (R02740, EC 5.3.1.9). Catalysed by glucose-6-phosphate isomerase: SACTE_1364.
* alpha-D-Glucose 6-phosphate <=> D-Fructose 6-phosphate (R13199, EC 5.3.1.9). Catalysed by glucose-6-phosphate isomerase: SACTE_1364.
* D-Glucose 1-phosphate <=> D-Glucose 6-phosphate (R08639, EC 5.4.2.2). Catalysed by phosphoglucomutase: SACTE_0298.
* D-Glucose 6-phosphate <=> D-Glucose. ATP + D-Glucose <=> ADP + D-Glucose 6-phosphate (R00299, EC 2.7.1.2). Catalysed by glucokinase: SACTE_0503, SACTE_1557, SACTE_3707, SACTE_5367, SACTE_5496, SACTE_6510.
* D-Gluconic acid <=> 6-Phospho-D-gluconate. ATP + D-Gluconic acid <=> ADP + 6-Phospho-D-gluconate (R01737, EC 2.7.1.12). Catalysed by gluconokinase: SACTE_1116.
* D-Glucose 6-phosphate <=> D-Fructose 6-phosphate (R00771, EC 5.3.1.9). Catalysed by glucose-6-phosphate isomerase: SACTE_1364.
* D-Glucose 6-phosphate <=> 1D-myo-Inositol 3-phosphate (R07324, EC 5.5.1.4). Catalysed by myo-inositol-1-phosphate synthase: SACTE_3327, SACTE_5744.
* 1D-myo-Inositol 3-phosphate <=> myo-Inositol. 1D-myo-Inositol 3-phosphate + H2O <=> myo-Inositol + Orthophosphate (R01187, EC 3.1.3.25). Catalysed by myo-inositol-1(or 4)-monophosphatase: SACTE_5019, SACTE_5185.
* myo-Inositol <=> 2,4,6/3,5-Pentahydroxycyclohexanone. myo-Inositol + NAD+ <=> 2,4,6/3,5-Pentahydroxycyclohexanone + NADH + H+ (R01183, EC 1.1.1.18). Catalysed by myo-inositol 2-dehydrogenase / D-chiro-inositol 1-dehydrogenase: SACTE_5491.
* Starch <=> D-Glucose 1-phosphate. Starch + Orthophosphate <=> Amylose + D-Glucose 1-phosphate (R02111, EC 2.4.1.1). Catalysed by glycogen phosphorylase: SACTE_4636; 4-alpha-glucanotransferase: SACTE_2078.
* Starch <=> Maltose + Dextrin. Starch <=> Dextrin + Maltose (R02112, EC 3.2.1.1). Catalysed by alpha-amylase: SACTE_1640, SACTE_5685; maltose alpha-D-glucosyltransferase / alpha-amylase: SACTE_4634.
* Maltodextrin <=> Maltose. Maltodextrin + H2O <=> Maltose (R11262, EC 3.2.1.1). Catalysed by alpha-amylase: SACTE_1640, SACTE_5685; maltose alpha-D-glucosyltransferase / alpha-amylase: SACTE_4634.
* L-Homoserine <=> O-Succinyl-L-homoserine. Succinyl-CoA + L-Homoserine <=> CoA + O-Succinyl-L-homoserine (R01777, EC 2.3.1.46). Catalysed by homoserine O-acetyltransferase/O-succinyltransferase: SACTE_5694.
* O-Succinyl-L-homoserine <=> Succinate + L-Cystathionine. O-Succinyl-L-homoserine + L-Cysteine <=> L-Cystathionine + Succinate (R03260, EC 2.5.1.48). Catalysed by cystathionine gamma-synthase: SACTE_4205.
* Succinate <=> Succinyl-CoA. ATP + Succinate + CoA <=> ADP + Orthophosphate + Succinyl-CoA (R00405, EC 6.2.1.5). Catalysed by succinyl-CoA synthetase alpha subunit: SACTE_4073; succinyl-CoA synthetase beta subunit: SACTE_4072.
* Succinate <=> Fumarate. Quinone + Succinate <=> Hydroquinone + Fumarate (R02164, EC 1.3.5.1). Catalysed by succinate dehydrogenase flavoprotein subunit: SACTE_4102, SACTE_6213; succinate dehydrogenase iron-sulfur subunit: SACTE_4101, SACTE_6214; succinate dehydrogenase cytochrome b subunit: SACTE_4104, SACTE_6212; succinate dehydrogenase membrane anchor subunit: SACTE_4103.
* L-Threonine <=> Glycine. L-Threonine <=> Glycine + Acetaldehyde (R00751, EC 4.1.2.48). Catalysed by threonine aldolase: SACTE_0512.
* L-Threonine <=> 2-Oxobutanoate. L-Threonine <=> 2-Oxobutanoate + Ammonia (R00996, EC 4.3.1.19). Catalysed by threonine dehydratase: SACTE_4207.
* gamma-Carotene <=> Chlorobactene. gamma-Carotene + 2 Acceptor <=> Chlorobactene + 2 Reduced acceptor (R07541, EC 1.3.99.39). Catalysed by carotenoid phi-ring synthase / carotenoid chi-ring synthase: SACTE_5153.
* Penicillin <=> 6-Aminopenicillanate. Penicillin + H2O <=> Carboxylate + 6-Aminopenicillanate (R02170, EC 3.5.1.11). Catalysed by penicillin G amidase: SACTE_2645.
* Penicillin <=> Penicilloic acid. Penicillin + H2O <=> Penicilloic acid (R06363, EC 3.5.2.6). Catalysed by beta-lactamase class A: SACTE_6374.
* Fe-coproporphyrin III <=> Coproporphyrin III. Fe-coproporphyrin III + 2 H+ <=> Coproporphyrin III + Fe2+ (R11329, EC 4.99.1.9). Catalysed by protoporphyrin/coproporphyrin ferrochelatase: SACTE_5018.
* Aminofructose 6-phosphate <=> Iminoerythrose 4-phosphate. Aminofructose 6-phosphate + D-Ribose 5-phosphate <=> Iminoerythrose 4-phosphate + Sedoheptulose 7-phosphate (R06590, EC 2.2.1.1). Catalysed by transketolase: SACTE_0563, SACTE_1355, SACTE_1739, SACTE_1740, SACTE_5955, SACTE_5956.
* AMP <=> ADP. ATP + AMP <=> 2 ADP (R00127, EC 2.7.4.3). Catalysed by adenylate kinase: SACTE_3989.
* IMP <=> 1-(5'-Phosphoribosyl)-5-formamido-4-imidazolecarboxamide. IMP + H2O <=> 1-(5'-Phosphoribosyl)-5-formamido-4-imidazolecarboxamide (R01127, EC 3.5.4.10). Catalysed by phosphoribosylaminoimidazolecarboxamide formyltransferase / IMP cyclohydrolase: SACTE_4078.
* IMP <=> Xanthosine 5'-phosphate. IMP + NAD+ + H2O <=> Xanthosine 5'-phosphate + NADH + H+ (R01130, EC 1.1.1.205). Catalysed by IMP dehydrogenase: SACTE_4038, SACTE_4039.
* Xanthosine 5'-phosphate <=> Xanthine. Xanthosine 5'-phosphate + Diphosphate <=> Xanthine + 5-Phospho-alpha-D-ribose 1-diphosphate (R02142, EC 2.4.2.8). Catalysed by hypoxanthine phosphoribosyltransferase: SACTE_2851.
* Xanthosine 5'-phosphate <=> Xanthosine. Xanthosine 5'-phosphate + H2O <=> Xanthosine + Orthophosphate (R02719, EC 3.1.3.5). Catalysed by 5'-nucleotidase: SACTE_3589; 5'-nucleotidase: SACTE_2318.
* Xanthosine <=> Xanthine. Xanthosine + Orthophosphate <=> Xanthine + alpha-D-Ribose 1-phosphate (R02297, EC 2.4.2.1). Catalysed by purine-nucleoside phosphorylase: SACTE_4176.
* Sulfate <=> Adenylyl sulfate. ATP + Sulfate <=> Diphosphate + Adenylyl sulfate (R00529, EC 2.7.7.4). Catalysed by sulfate adenylyltransferase subunit 1: SACTE_1728, SACTE_5337; sulfate adenylyltransferase subunit 2: SACTE_1729, SACTE_5338.
* L-Asparagine <=> L-Aspartate. ATP + L-Aspartate + L-Glutamine + H2O <=> AMP + Diphosphate + L-Asparagine + L-Glutamate (R00578, EC 6.3.5.4). Catalysed by asparagine synthase (glutamine-hydrolysing): SACTE_6006.
* Ethanol <=> Acetaldehyde. Ethanol + NADP+ <=> Acetaldehyde + NADPH + H+ (R00746, EC 1.1.1.2). Catalysed by alcohol dehydrogenase (NADP+): SACTE_0731, SACTE_0774.
* Ethanol <=> Acetaldehyde. Ethanol + NAD+ <=> Acetaldehyde + NADH + H+ (R00754, EC 1.1.1.1). Catalysed by S-(hydroxymethyl)glutathione dehydrogenase / alcohol dehydrogenase: SACTE_1148; alcohol dehydrogenase, propanol-preferring: SACTE_6099.
* 5-Phosphoribosylamine <=> 5-Phospho-alpha-D-ribose 1-diphosphate. 5-Phosphoribosylamine + Diphosphate + L-Glutamate <=> L-Glutamine + 5-Phospho-alpha-D-ribose 1-diphosphate + H2O (R01072, EC 2.4.2.14). Catalysed by amidophosphoribosyltransferase: SACTE_3510.
* L-Leucine <=> 4-Methyl-2-oxopentanoate. L-Leucine + 2-Oxoglutarate <=> 4-Methyl-2-oxopentanoate + L-Glutamate (R01090, EC 2.6.1.42). Catalysed by branched-chain amino acid aminotransferase: SACTE_0950, SACTE_4728.
* Butanoyl-CoA <=> Crotonoyl-CoA. Butanoyl-CoA + NAD+ <=> Crotonoyl-CoA + NADH + H+ (R01171, EC 1.3.1.44). Catalysed by enoyl-[acyl-carrier protein] reductase / trans-2-enoyl-CoA reductase (NAD+): SACTE_5211, SACTE_5399.
* Butanoyl-CoA <=> Crotonoyl-CoA. Butanoyl-CoA + FAD <=> FADH2 + Crotonoyl-CoA (R01175, EC 1.3.3.6, 1.3.8.7). Catalysed by acyl-CoA oxidase: SACTE_0582; acyl-CoA dehydrogenase: SACTE_0452, SACTE_1129.
* alpha-D-Glucose <=> beta-D-Glucose (R01602, EC 5.1.3.3). Catalysed by aldose 1-epimerase: SACTE_0372, SACTE_1892, SACTE_3080.
* beta-D-Glucose <=> beta-D-Glucose 6-phosphate. ATP + beta-D-Glucose <=> ADP + beta-D-Glucose 6-phosphate (R01600, EC 2.7.1.2). Catalysed by glucokinase: SACTE_0503, SACTE_1557, SACTE_3707, SACTE_5367, SACTE_5496, SACTE_6510.
* beta-D-Glucose <=> beta-D-Glucose 6-phosphate. Polyphosphate + beta-D-Glucose <=> Polyphosphate + beta-D-Glucose 6-phosphate (R02187, EC 2.7.1.63). Catalysed by polyphosphate glucokinase: SACTE_4305.
* Apo-[acyl-carrier protein] <=> Acyl-carrier protein. CoA + Apo-[acyl-carrier protein] <=> Adenosine 3',5'-bisphosphate + Acyl-carrier protein (R01625, EC 2.7.8.7). Catalysed by holo-[acyl-carrier protein] synthase: SACTE_4013.
* alpha-D-Glucose <=> alpha-D-Glucose 6-phosphate. ATP + alpha-D-Glucose <=> ADP + alpha-D-Glucose 6-phosphate (R01786, EC 2.7.1.2). Catalysed by glucokinase: SACTE_0503, SACTE_1557, SACTE_3707, SACTE_5367, SACTE_5496, SACTE_6510.
* (S)-3-Hydroxybutanoyl-CoA <=> Acetoacetyl-CoA. (S)-3-Hydroxybutanoyl-CoA + NAD+ <=> Acetoacetyl-CoA + NADH + H+ (R01975, EC 1.1.1.35). Catalysed by 3-hydroxyacyl-CoA dehydrogenase / enoyl-CoA hydratase / 3-hydroxybutyryl-CoA epimerase: SACTE_5896.
* alpha-D-Glucose <=> alpha-D-Glucose 6-phosphate. Polyphosphate + alpha-D-Glucose <=> Polyphosphate + alpha-D-Glucose 6-phosphate (R02189, EC 2.7.1.63). Catalysed by polyphosphate glucokinase: SACTE_4305.
* N-Acetylornithine <=> N-Acetyl-L-glutamate 5-semialdehyde. N-Acetylornithine + 2-Oxoglutarate <=> N-Acetyl-L-glutamate 5-semialdehyde + L-Glutamate (R02283, EC 2.6.1.11). Catalysed by acetylornithine/N-succinyldiaminopimelate aminotransferase: SACTE_0981.
* Prunasin <=> Mandelonitrile. Prunasin + H2O <=> Mandelonitrile + D-Glucose (R02558, EC 3.2.1.21). Catalysed by beta-glucosidase: SACTE_4719, SACTE_4739, SACTE_5460, SACTE_5815; beta-glucosidase: SACTE_0318, SACTE_2286, SACTE_4332, SACTE_4737, SACTE_5226, SACTE_5316.
* Long-chain alcohol <=> Wax ester. Long-chain acyl-CoA + Long-chain alcohol <=> CoA + Wax ester (R13459, EC 2.3.1.75). Catalysed by wax synthase / diacylglycerol O-acyltransferase: SACTE_2137.
* Prunasin <=> Amygdalin. Prunasin + D-Glucose <=> Amygdalin + H2O (R02985, EC 3.2.1.21). Catalysed by beta-glucosidase: SACTE_4719, SACTE_4739, SACTE_5460, SACTE_5815; beta-glucosidase: SACTE_0318, SACTE_2286, SACTE_4332, SACTE_4737, SACTE_5226, SACTE_5316.
* (S)-3-Hydroxybutanoyl-CoA <=> Crotonoyl-CoA. (S)-3-Hydroxybutanoyl-CoA <=> Crotonoyl-CoA + H2O (R03026, EC 4.2.1.17). Catalysed by enoyl-CoA hydratase: SACTE_3822, SACTE_4652, SACTE_6447; 3-hydroxyacyl-CoA dehydrogenase / enoyl-CoA hydratase / 3-hydroxybutyryl-CoA epimerase: SACTE_5896.
* (S)-2-Methylbutanoyl-CoA <=> 2-Methylbut-2-enoyl-CoA. (S)-2-Methylbutanoyl-CoA + Acceptor <=> 2-Methylbut-2-enoyl-CoA + Reduced acceptor (R03172, EC 1.3.8.5, 1.3.8.7). Catalysed by acyl-CoA dehydrogenase: SACTE_0452, SACTE_1129; short-chain 2-methylacyl-CoA dehydrogenase: SACTE_2272.
* Links (S)-2-Methylbutanoyl-CoA and CoA. (S)-2-Methylbutanoyl-CoA + Enzyme N6-(dihydrolipoyl)lysine <=> CoA + [Dihydrolipoyllysine-residue (2-methylpropanoyl)transferase] S-(2-methylbutanoyl)dihydrolipoyllysine (R03174, EC 2.3.1.168). Catalysed by 2-oxoisovalerate dehydrogenase E2 component (dihydrolipoyl transacylase): SACTE_3239, SACTE_3256.
* 5-Phosphoribosylamine <=> 5'-Phosphoribosylglycinamide. ATP + 5-Phosphoribosylamine + Glycine <=> ADP + Orthophosphate + 5'-Phosphoribosylglycinamide (R04144, EC 6.3.4.13). Catalysed by phosphoribosylamine---glycine ligase: SACTE_3493.
* 5'-Phosphoribosylglycinamide <=> 5'-Phosphoribosyl-N-formylglycinamide. 10-Formyltetrahydrofolate + 5'-Phosphoribosylglycinamide <=> Tetrahydrofolate + 5'-Phosphoribosyl-N-formylglycinamide (R04325, EC 2.1.2.2). Catalysed by phosphoribosylglycinamide formyltransferase 1: SACTE_4077.
* 5'-Phosphoribosyl-N-formylglycinamide <=> 2-(Formamido)-N1-(5'-phosphoribosyl)acetamidine. ATP + 5'-Phosphoribosyl-N-formylglycinamide + L-Glutamine + H2O <=> ADP + Orthophosphate + 2-(Formamido)-N1-(5'-phosphoribosyl)acetamidine + L-Glutamate (R04463, EC 6.3.5.3). Catalysed by phosphoribosylformylglycinamidine synthase subunit PurS: SACTE_3502; phosphoribosylformylglycinamidine synthase subunit PurQ / glutaminase: SACTE_3503; phosphoribosylformylglycinamidine synthase subunit PurL: SACTE_3504.
* 2-(Formamido)-N1-(5'-phosphoribosyl)acetamidine <=> Aminoimidazole ribotide. ATP + 2-(Formamido)-N1-(5'-phosphoribosyl)acetamidine <=> ADP + Orthophosphate + Aminoimidazole ribotide (R04208, EC 6.3.3.1). Catalysed by phosphoribosylformylglycinamidine cyclo-ligase: SACTE_3511.
* Aminoimidazole ribotide <=> 5-Carboxyamino-1-(5-phospho-D-ribosyl)imidazole. ATP + Aminoimidazole ribotide + HCO3- <=> ADP + Orthophosphate + 5-Carboxyamino-1-(5-phospho-D-ribosyl)imidazole (R07404, EC 6.3.4.18). Catalysed by 5-(carboxyamino)imidazole ribonucleotide synthase: SACTE_2522.
* 5-Carboxyamino-1-(5-phospho-D-ribosyl)imidazole <=> 1-(5-Phospho-D-ribosyl)-5-amino-4-imidazolecarboxylate (R07405, EC 5.4.99.18). Catalysed by 5-(carboxyamino)imidazole ribonucleotide mutase: SACTE_2521.
* 1-(5-Phospho-D-ribosyl)-5-amino-4-imidazolecarboxylate <=> 1-(5'-Phosphoribosyl)-5-amino-4-(N-succinocarboxamide)-imidazole. ATP + 1-(5-Phospho-D-ribosyl)-5-amino-4-imidazolecarboxylate + L-Aspartate <=> ADP + Orthophosphate + 1-(5'-Phosphoribosyl)-5-amino-4-(N-succinocarboxamide)-imidazole (R04591, EC 6.3.2.6). Catalysed by phosphoribosylaminoimidazole-succinocarboxamide synthase: SACTE_3496.
* 1-(5'-Phosphoribosyl)-5-amino-4-(N-succinocarboxamide)-imidazole <=> 1-(5'-Phosphoribosyl)-5-amino-4-imidazolecarboxamide. 1-(5'-Phosphoribosyl)-5-amino-4-(N-succinocarboxamide)-imidazole <=> Fumarate + 1-(5'-Phosphoribosyl)-5-amino-4-imidazolecarboxamide (R04559, EC 4.3.2.2). Catalysed by adenylosuccinate lyase: SACTE_0669.
* 1-(5'-Phosphoribosyl)-5-amino-4-imidazolecarboxamide <=> 1-(5'-Phosphoribosyl)-5-formamido-4-imidazolecarboxamide. 10-Formyltetrahydrofolate + 1-(5'-Phosphoribosyl)-5-amino-4-imidazolecarboxamide <=> Tetrahydrofolate + 1-(5'-Phosphoribosyl)-5-formamido-4-imidazolecarboxamide (R04560, EC 2.1.2.3). Catalysed by phosphoribosylaminoimidazolecarboxamide formyltransferase / IMP cyclohydrolase: SACTE_4078.
* (2S,3S)-3-Hydroxy-2-methylbutanoyl-CoA <=> 2-Methylacetoacetyl-CoA. (2S,3S)-3-Hydroxy-2-methylbutanoyl-CoA + NAD+ <=> 2-Methylacetoacetyl-CoA + NADH + H+ (R04203, EC 1.1.1.35). Catalysed by 3-hydroxyacyl-CoA dehydrogenase / enoyl-CoA hydratase / 3-hydroxybutyryl-CoA epimerase: SACTE_5896.
* (2S,3S)-3-Hydroxy-2-methylbutanoyl-CoA <=> 2-Methylbut-2-enoyl-CoA. (2S,3S)-3-Hydroxy-2-methylbutanoyl-CoA <=> 2-Methylbut-2-enoyl-CoA + H2O (R04204, EC 4.2.1.17). Catalysed by enoyl-CoA hydratase: SACTE_3822, SACTE_4652, SACTE_6447; 3-hydroxyacyl-CoA dehydrogenase / enoyl-CoA hydratase / 3-hydroxybutyryl-CoA epimerase: SACTE_5896.
* 2-Octaprenyl-6-methoxy-1,4-benzoquinone <=> 2-Octaprenyl-3-methyl-6-methoxy-1,4-benzoquinone. 2-Octaprenyl-6-methoxy-1,4-benzoquinone + S-Adenosyl-L-methionine <=> 2-Octaprenyl-3-methyl-6-methoxy-1,4-benzoquinone + S-Adenosyl-L-homocysteine (R04990). Catalysed by demethylmenaquinone methyltransferase / 2-methoxy-6-polyprenyl-1,4-benzoquinol methylase: SACTE_3871.
* Tetrangomycin <=> Rabelomycin (R06656). Catalysed by bifunctional oxygenase/reductase: SACTE_6351.
* Diplopterol <=> Squalene. Squalene + H2O <=> Diplopterol (R07323, EC 4.2.1.129). Catalysed by squalene-hopene/tetraprenyl-beta-curcumene cyclase: SACTE_5926.
* Butanoyl-CoA <=> Crotonoyl-CoA. Butanoyl-CoA + NADP+ <=> Crotonoyl-CoA + NADPH + H+ (R09738, EC 1.3.1.86). Catalysed by crotonyl-CoA reductase: SACTE_5660.
* dTDP-6-deoxy-beta-L-talose <=> dTDP-L-rhamnose (R10279, EC 5.1.3.25). Catalysed by dTDP-L-rhamnose 4-epimerase: SACTE_5959.
* Very-long-chain acyl-CoA <=> Very-long-chain alpha-carboxyacyl-CoA. ATP + Very-long-chain acyl-CoA + HCO3- <=> ADP + Orthophosphate + Very-long-chain alpha-carboxyacyl-CoA (R13256, EC 6.4.1.-). Catalysed by acetyl-CoA/propionyl-CoA/long-chain acyl-CoA carboxylase, biotin carboxylase, biotin carboxyl carrier protein: SACTE_4181, SACTE_6342; propionyl-CoA/long-chain acyl-CoA carboxylase carboxyl transferase subunit: SACTE_4186; acyl-CoA carboxylase epsilon subunit: SACTE_4185.
* Calcidiol <=> Vitamin D3. Vitamin D3 + Oxygen + 2 Reduced ferredoxin + 2 H+ <=> Calcidiol + 2 Oxidized ferredoxin + H2O (R11458, EC 1.14.15.22). Catalysed by vitamin D 1,25-hydroxylase: SACTE_6300.
* Bilirubin <=> Biliverdin. Bilirubin + Oxidised coenzyme F420-(gamma-Glu)n <=> Biliverdin + Reduced coenzyme F420-(gamma-Glu)n (R12481, EC 1.3.98.-). Catalysed by F420H(2)-dependent biliverdin reductase: SACTE_0580, SACTE_3089.
* Links Very-long-chain acyl-[acyl-carrier protein] and Very-long-chain trans-2-enoyl-[acyl-carrier protein]. Very-long-chain acyl-[acyl-carrier protein] + NAD+ <=> Very-long-chain trans-2-enoyl-[acyl-carrier protein] + NADH + H+ (R13265, EC 1.3.1.118). Catalysed by meromycolic acid enoyl-[acyl-carrier protein] reductase: SACTE_1239.
* UDP-glucose <=> D-Glucose 1-phosphate. UTP + D-Glucose 1-phosphate <=> Diphosphate + UDP-glucose (R00289, EC 2.7.7.9). Catalysed by UTP--glucose-1-phosphate uridylyltransferase: SACTE_2643.
* D-Fructose <=> D-Fructose 6-phosphate. ATP + D-Fructose <=> ADP + D-Fructose 6-phosphate (R00760, EC 2.7.1.4). Catalysed by fructokinase: SACTE_0396, SACTE_5187.
* Sucrose <=> D-Fructose. Sucrose + H2O <=> D-Fructose + D-Glucose (R00801, EC 3.2.1.20). Catalysed by alpha-glucosidase: SACTE_0359, SACTE_0816, SACTE_1647.
* UDP-glucose <=> alpha,alpha'-Trehalose 6-phosphate. UDP-glucose + alpha-D-Glucose 6-phosphate <=> UDP + alpha,alpha'-Trehalose 6-phosphate (R02737, EC 2.4.1.15). Catalysed by trehalose 6-phosphate synthase: SACTE_3711.
* alpha,alpha'-Trehalose 6-phosphate <=> alpha,alpha-Trehalose. alpha,alpha'-Trehalose 6-phosphate + H2O <=> alpha,alpha-Trehalose + Orthophosphate (R02778, EC 3.1.3.12). Catalysed by trehalose 6-phosphate phosphatase: SACTE_3710.
* (S)-3-Methyl-2-oxopentanoic acid + Enzyme N6-(lipoyl)lysine <=> [Dihydrolipoyllysine-residue (2-methylpropanoyl)transferase] S-(2-methylbutanoyl)dihydrolipoyllysine + CO2 (R04225, EC 1.2.4.4). Catalysed by 2-oxoisovalerate dehydrogenase E1 component subunit alpha: SACTE_3241, SACTE_3258; 2-oxoisovalerate dehydrogenase E1 component subunit beta: SACTE_3240, SACTE_3257.
* Prephytoene diphosphate <=> all-trans-Phytoene + Diphosphate (R07270, EC 2.5.1.32). Catalysed by 15-cis-phytoene synthase: SACTE_5155, SACTE_5923.
* Enzyme N6-(dihydrolipoyl)lysine + NAD+ <=> Enzyme N6-(lipoyl)lysine + NADH + H+ (R07618, EC 1.8.1.4). Catalysed by dihydrolipoyl dehydrogenase: SACTE_1604.
* Long-chain acyl-[acyl-carrier protein] + NAD+ <=> Long-chain trans-2-enoyl-[acyl-carrier protein] + NADH + H+ (R13261, EC 1.3.1.118). Catalysed by meromycolic acid enoyl-[acyl-carrier protein] reductase: SACTE_1239.

Other genes on the map:
* SACTE_1934: pyruvate, phosphate dikinase [K01006; EC 2.7.9.1]
* SACTE_1738: N-acetyl-gamma-glutamyl-phosphate reductase [K05829; EC 1.2.1.103, 1.2.1.106]
* SACTE_0638: L-lysine 6-monooxygenase (NADPH) [K10531; EC 1.14.13.195, 1.14.13.196]

This pathway is Biosynthesis of secondary metabolites - Streptomyces sp. SirexAA-E.
KEGG pathway ssx01110

Modules complete in this genome:
* Valine/isoleucine biosynthesis, pyruvate => valine / 2-oxobutanoate => isoleucine (M00019)
* Riboflavin biosynthesis, plants and bacteria, GTP => riboflavin/FMN/FAD (M00125)
* C10-C20 isoprenoid biosynthesis, bacteria (M00364)
* C10-C20 isoprenoid biosynthesis, archaea (M00365)
* Histidine biosynthesis, PRPP => histidine (M00026)
* Pantothenate biosynthesis, valine/L-aspartate => pantothenate (M00119)
* Threonine biosynthesis, aspartate => homoserine => threonine (M00018)
* Heme biosynthesis, plants and bacteria, glutamate => heme (M00121)
* C5 isoprenoid biosynthesis, non-mevalonate pathway (M00096)
* Lycopene biosynthesis, geranylgeranyl-PP => lycopene (M00097)
* Leucine biosynthesis, 2-oxoisovalerate => 2-oxoisocaproate (M00432)
* Siroheme biosynthesis, glutamyl-tRNA => siroheme (M00846)
* dTDP-L-Rha biosynthesis, Glc-1P => dTDP-L-Rha (M00793)
* Ornithine-ammonia cycle (M00978)
